One subsystem of blankName (saracardoso/Metabolic_Models), a genome-scale metabolic model of Homo sapiens: 45 reactions and 55 genes.

1. MAR06426, EC 1.14.13.30
   alpha-tocotrienol + H+ + NADPH + O2 → 13-hydroxy-alpha-tocotrienol + H2O + NADP+  (cytosol)
   Genes: CYP4F11 or CYP4F22 or CYP4F2 or CYP4F8 or CYP4F3
   Evidence: PMID 11997390, 10191290, 12368403, 11997390, 10191290, 12368403

2. MAR06428, EC 1.14.13.30
   13-hydroxy-alpha-tocotrienol + H+ + 2 NADPH + 2 O2 → 13-carboxy-alpha-tocotrienol + 3 H2O + 2 NADP+  (cytosol)
   Genes: CYP4F11 or CYP4F22 or CYP4F2 or CYP4F8 or CYP4F3
   Evidence: PMID 10191290, 11997390, 12368403, 11997390, 12368403, 10191290

3. MAR06427, EC 1.14.13.30
   alpha-tocotrienol + H+ + NADPH + O2 → 13-hydroxy-alpha-tocotrienol + H2O + NADP+  (endoplasmic reticulum)
   Genes: CYP4F11 or CYP4F22 or CYP4F2 or CYP4F8 or CYP4F3
   Evidence: PMID 11997390, 10191290, 12368403, 11997390, 10191290, 12368403 Closed in the default model.

4. MAR06429, EC 1.14.13.30
   13-hydroxy-alpha-tocotrienol + H+ + 2 NADPH + 2 O2 → 13-carboxy-alpha-tocotrienol + 3 H2O + 2 NADP+  (endoplasmic reticulum)
   Genes: CYP4F11 or CYP4F22 or CYP4F2 or CYP4F8 or CYP4F3
   Evidence: PMID 10191290, 11997390, 12368403, 11997390, 12368403, 10191290 Closed in the default model.

5. MAR06432, EC 1.1.1.35, 1.3.3.6, 2.3.1.154, 2.3.1.16, 3.1.2.2, 4.2.1.17, 5.1.99.4, 6.2.1.-
   13-carboxy-alpha-tocotrienol + ATP + CoA + 2 H2O + NAD+ → 11-carboxy-alpha-tocotrienol + AMP + 2 H+ + NADH + PPi + propanoyl-CoA  (mitochondria)
   Genes: ACAA1 or HSD17B10 or HADHA or ACOX3 or ACOT7 or ACOT8 or ACOT2 or ECHS1 or SLC27A1 or HSD17B4 or BAAT or HADHB or HADH or SLC27A2 or SLC27A3 or AASDH or ACOX1 or ACSF2 or SLC27A4 or ACAA2 or ACSF3 or ACOT4 or ACOT1 or AMACR

6. MAR06433, EC 1.1.1.35, 1.3.1.34, 1.3.3.6, 2.3.1.16, 3.1.2.2, 3.1.2.27, 4.2.1.17, 5.1.99.4, 5.3.3.8, 6.2.1.-
   11-carboxy-alpha-tocotrienol + ATP + CoA + 2 H2O + NAD+ + O2 → 9-carboxy-alpha-tocotrienol + acetyl-CoA + AMP + 2 H+ + H2O2 + NADH + PPi  (mitochondria)
   Genes: ACAA1 or HSD17B10 or HADHA or ACOX3 or ACOT7 or ACOT8 or DECR1 or ACOT2 or ECHS1 or SLC27A1 or HSD17B4 or BAAT or HADHB or HADH or SLC27A2 or SLC27A3 or AASDH or ACOX1 or ACSF2 or SLC27A4 or ACAA2 or ECI1 or ACSF3 or ACOT4 or ACOT1 or ECI2 or AMACR or DECR2

7. MAR06434
   9-carboxy-alpha-tocotrienol + ATP + CoA + 2 H2O + NAD+ → 7-carboxy-alpha-tocotrienol + AMP + 2 H+ + NADH + PPi + propanoyl-CoA  (mitochondria)

8. MAR06435, EC 1.1.1.35, 1.3.1.34, 1.3.3.6, 2.3.1.16, 3.1.2.2, 3.1.2.27, 4.2.1.17, 5.1.99.4, 5.3.3.8, 6.2.1.-
   7-carboxy-alpha-tocotrienol + ATP + CoA + 2 H2O + O2 → 5-carboxy-alpha-chromanol + acetyl-CoA + AMP + H+ + H2O2 + PPi  (mitochondria)
   Genes: ACAA1 or HSD17B10 or HADHA or ACOX3 or ACOT7 or ACOT8 or DECR1 or ACOT2 or ECHS1 or SLC27A1 or HSD17B4 or BAAT or HADHB or HADH or SLC27A2 or SLC27A3 or AASDH or ACOX1 or ACSF2 or SLC27A4 or ACAA2 or ECI1 or ACSF3 or ACOT4 or ACOT1 or ECI2 or AMACR or DECR2

9. MAR06436, EC 1.1.1.35, 1.3.3.6, 2.3.1.154, 2.3.1.16, 3.1.2.2, 4.2.1.17, 5.1.99.4, 6.2.1.-
   5-carboxy-alpha-chromanol + ATP + CoA + 2 H2O + NAD+ + O2 → 3-carboxy-alpha-chromanol + AMP + 2 H+ + H2O2 + NADH + PPi + propanoyl-CoA  (mitochondria)
   Genes: ACAA1 or HSD17B10 or HADHA or ACOX3 or ACOT7 or ACOT8 or ACOT2 or ECHS1 or SLC27A1 or HSD17B4 or BAAT or HADHB or HADH or SLC27A2 or SLC27A3 or AASDH or ACOX1 or ACSF2 or SLC27A4 or ACAA2 or ACSF3 or ACOT4 or ACOT1 or AMACR

10. MAR06441, EC 1.14.13.30
   gamma-tocotrienol + H+ + NADPH + O2 → 13-hydroxy-gamma-tocotrienol + H2O + NADP+  (cytosol)
   Genes: CYP4F11 or CYP4F22 or CYP4F2 or CYP4F8 or CYP4F3
   Evidence: PMID 11997390, 10191290, 12368403, 11997390, 10191290, 12368403

11. MAR06443, EC 1.14.13.30
   13-hydroxy-gamma-tocotrienol + H+ + 2 NADPH + 2 O2 → 13-carboxy-gamma-tocotrienol + 3 H2O + 2 NADP+  (cytosol)
   Genes: CYP4F11 or CYP4F22 or CYP4F2 or CYP4F8 or CYP4F3
   Evidence: PMID 11997390, 10191290, 12368403, 11997390, 10191290, 12368403

12. MAR06442, EC 1.14.13.30
   gamma-tocotrienol + H+ + NADPH + O2 → 13-hydroxy-gamma-tocotrienol + H2O + NADP+  (endoplasmic reticulum)
   Genes: CYP4F11 or CYP4F22 or CYP4F2 or CYP4F8 or CYP4F3
   Evidence: PMID 11997390, 10191290, 12368403, 11997390, 10191290, 12368403 Closed in the default model.

13. MAR06444, EC 1.14.13.30
   13-hydroxy-gamma-tocotrienol + H+ + 2 NADPH + 2 O2 → 13-carboxy-gamma-tocotrienol + 3 H2O + 2 NADP+  (endoplasmic reticulum)
   Genes: CYP4F11 or CYP4F22 or CYP4F2 or CYP4F8 or CYP4F3
   Evidence: PMID 11997390, 10191290, 12368403, 11997390, 10191290, 12368403 Closed in the default model.

14. MAR06447
   13-carboxy-gamma-tocotrienol + ATP + CoA + 2 H2O + NAD+ → 11-carboxy-gamma-tocotrienol + AMP + 2 H+ + NADH + PPi + propanoyl-CoA  (mitochondria)

15. MAR06448, EC 1.1.1.35, 1.3.1.34, 1.3.3.6, 2.3.1.16, 3.1.2.2, 3.1.2.27, 4.2.1.17, 5.1.99.4, 5.3.3.8, 6.2.1.-
   11-carboxy-gamma-tocotrienol + ATP + CoA + 2 H2O + NAD+ + O2 → 9-carboxy-gamma-tocotrienol + acetyl-CoA + AMP + 2 H+ + H2O2 + NADH + PPi  (mitochondria)
   Genes: ACAA1 or HSD17B10 or HADHA or ACOX3 or ACOT7 or ACOT8 or DECR1 or ACOT2 or ECHS1 or SLC27A1 or HSD17B4 or BAAT or HADHB or HADH or SLC27A2 or SLC27A3 or AASDH or ACOX1 or ACSF2 or SLC27A4 or ACAA2 or ECI1 or ACSF3 or ACOT4 or ACOT1 or ECI2 or AMACR or DECR2

16. MAR06450, EC 1.1.1.35, 1.3.3.6, 2.3.1.154, 2.3.1.16, 3.1.2.2, 4.2.1.17, 5.1.99.4, 6.2.1.-
   9-carboxy-gamma-tocotrienol + ATP + CoA + 2 H2O + NAD+ → 7-carboxy-gamma-tocotrienol + AMP + 2 H+ + NADH + PPi + propanoyl-CoA  (mitochondria)
   Genes: ACAA1 or HSD17B10 or HADHA or ACOX3 or ACOT7 or ACOT8 or ACOT2 or ECHS1 or SLC27A1 or HSD17B4 or BAAT or HADHB or HADH or SLC27A2 or SLC27A3 or AASDH or ACOX1 or ACSF2 or SLC27A4 or ACAA2 or ACSF3 or ACOT4 or ACOT1 or AMACR

17. MAR06451, EC 1.1.1.35, 1.3.1.34, 1.3.3.6, 2.3.1.16, 3.1.2.2, 3.1.2.27, 4.2.1.17, 5.1.99.4, 5.3.3.8, 6.2.1.-
   7-carboxy-gamma-tocotrienol + ATP + CoA + 2 H2O + O2 → 5-carboxy-gamma-chromanol + acetyl-CoA + AMP + H+ + H2O2 + PPi  (mitochondria)
   Genes: ACAA1 or HSD17B10 or HADHA or ACOX3 or ACOT7 or ACOT8 or DECR1 or ACOT2 or ECHS1 or SLC27A1 or HSD17B4 or BAAT or HADHB or HADH or SLC27A2 or SLC27A3 or AASDH or ACOX1 or ACSF2 or SLC27A4 or ACAA2 or ECI1 or ACSF3 or ACOT4 or ACOT1 or ECI2 or AMACR or DECR2

18. MAR06453, EC 1.1.1.35, 1.3.3.6, 2.3.1.154, 2.3.1.16, 3.1.2.2, 4.2.1.17, 5.1.99.4, 6.2.1.-
   5-carboxy-gamma-chromanol + ATP + CoA + 2 H2O + NAD+ + O2 → AMP + gamma-carboxyethyl-hydroxychroman + 2 H+ + H2O2 + NADH + PPi + propanoyl-CoA  (mitochondria)
   Genes: ACAA1 or HSD17B10 or HADHA or ACOX3 or ACOT7 or ACOT8 or ACOT2 or ECHS1 or SLC27A1 or HSD17B4 or BAAT or HADHB or HADH or SLC27A2 or SLC27A3 or AASDH or ACOX1 or ACSF2 or SLC27A4 or ACAA2 or ACSF3 or ACOT4 or ACOT1 or AMACR

19. MAR06459
   5-nitro-gamma-tocopherol ⇌ gamma-tocopheroxyl-radical + nitrite  (cytosol)
   Evidence: PMID 11890747, 9789014

20. MAR06456
   gamma-tocopheroxyl-radical + H+ ⇌ gamma-tocopherol  (cytosol)
   Evidence: PMID 9789014

21. MAR06460
   5-nitro-gamma-tocopherol + H2O ⇌ gamma-tocopherol + H+ + peroxynitrite  (cytosol)
   Evidence: PMID 11890747

22. MAR06464, EC 1.14.13.30
   gamma-tocopherol + H+ + NADPH + O2 → 13-hydroxy-gamma-tocopherol + H2O + NADP+  (cytosol)
   Genes: CYP4F11 or CYP4F22 or CYP4F2 or CYP4F8 or CYP4F3
   Evidence: PMID 11997390

23. MAR06466, EC 1.14.13.30
   13-hydroxy-gamma-tocopherol + H+ + 2 NADPH + 2 O2 → 13-carboxy-gamma-tocopherol + 3 H2O + 2 NADP+  (cytosol)
   Genes: CYP4F11 or CYP4F22 or CYP4F2 or CYP4F8 or CYP4F3
   Evidence: PMID 11997390

24. RE3636C, EC 1.3.3.6
   gamma-tocopheroxyl-radical + H2O → 8alpha-hydroxy-gamma-tocopherone + H+  (cytosol)
   Evidence: PMID 10385606, 11722951, 9789014 Closed in the default model.

25. MAR06457
   8alpha-hydroxy-gamma-tocopherone → gamma-tocopheroxyl-radical + hydroxide  (cytosol)
   Evidence: PMID 10385606, 9789014, 11722951 Closed in the default model.

26. MAR06465, EC 1.14.13.30
   gamma-tocopherol + H+ + NADPH + O2 → 13-hydroxy-gamma-tocopherol + H2O + NADP+  (endoplasmic reticulum)
   Genes: CYP4F11 or CYP4F22 or CYP4F2 or CYP4F8 or CYP4F3
   Evidence: PMID 11997390 Closed in the default model.

27. MAR06467, EC 1.14.13.30
   13-hydroxy-gamma-tocopherol + H+ + 2 NADPH + 2 O2 → 13-carboxy-gamma-tocopherol + 3 H2O + 2 NADP+  (endoplasmic reticulum)
   Genes: CYP4F11 or CYP4F22 or CYP4F2 or CYP4F8 or CYP4F3
   Evidence: PMID 11997390 Closed in the default model.

28. MAR06470
   13-carboxy-gamma-tocopherol + ATP + CoA + 2 H2O + NAD+ + O2 → 11-carboxy-gamma-chromanol + AMP + 2 H+ + H2O2 + NADH + PPi + propanoyl-CoA  (mitochondria)

29. MAR06471, EC 1.1.1.35, 1.3.3.6, 2.3.1.154, 2.3.1.16, 3.1.2.2, 4.2.1.17, 5.1.99.4, 6.2.1.-
   11-carboxy-gamma-chromanol + ATP + CoA + 2 H2O + NAD+ + O2 → 9-carboxy-gamma-chromanol + acetyl-CoA + AMP + 2 H+ + H2O2 + NADH + PPi  (mitochondria)
   Genes: ACAA1 or HSD17B10 or HADHA or ACOX3 or ACOT7 or ACOT8 or ACOT2 or ECHS1 or SLC27A1 or HSD17B4 or BAAT or HADHB or HADH or SLC27A2 or SLC27A3 or AASDH or ACOX1 or ACSF2 or SLC27A4 or ACAA2 or ACSF3 or ACOT4 or ACOT1 or AMACR

30. MAR06472, EC 1.1.1.35, 1.3.3.6, 2.3.1.154, 2.3.1.16, 3.1.2.2, 4.2.1.17, 5.1.99.4, 6.2.1.-
   9-carboxy-gamma-chromanol + ATP + CoA + 2 H2O + NAD+ + O2 → 7-carboxy-gamma-chromanol + AMP + 2 H+ + H2O2 + NADH + PPi + propanoyl-CoA  (mitochondria)
   Genes: ACAA1 or HSD17B10 or HADHA or ACOX3 or ACOT7 or ACOT8 or ACOT2 or ECHS1 or SLC27A1 or HSD17B4 or BAAT or HADHB or HADH or SLC27A2 or SLC27A3 or AASDH or ACOX1 or ACSF2 or SLC27A4 or ACAA2 or ACSF3 or ACOT4 or ACOT1 or AMACR

31. MAR06473, EC 1.1.1.35, 1.3.3.6, 2.3.1.154, 2.3.1.16, 3.1.2.2, 4.2.1.17, 5.1.99.4, 6.2.1.-
   7-carboxy-gamma-chromanol + ATP + CoA + 2 H2O + NAD+ + O2 → 5-carboxy-gamma-chromanol + acetyl-CoA + AMP + 2 H+ + H2O2 + NADH + PPi  (mitochondria)
   Genes: ACAA1 or HSD17B10 or HADHA or ACOX3 or ACOT7 or ACOT8 or ACOT2 or ECHS1 or SLC27A1 or HSD17B4 or BAAT or HADHB or HADH or SLC27A2 or SLC27A3 or AASDH or ACOX1 or ACSF2 or SLC27A4 or ACAA2 or ACSF3 or ACOT4 or ACOT1 or AMACR

32. MAR06476, EC 1.14.13.30
   alpha-tocopherol + H+ + NADPH + O2 → 13-hydroxy-alpha-tocopherol + H2O + NADP+  (cytosol)
   Genes: CYP4F11 or CYP4F22 or CYP4F2 or CYP4F8 or CYP4F3
   Evidence: PMID 11997390

33. MAR06478, EC 1.14.13.30
   13-hydroxy-alpha-tocopherol + H+ + 2 NADPH + 2 O2 → 13-carboxy-alpha-tocopherol + 3 H2O + 2 NADP+  (cytosol)
   Genes: CYP4F11 or CYP4F22 or CYP4F2 or CYP4F8 or CYP4F3
   Evidence: PMID 11997390

34. MAR06500
   alpha-tocopheryl hydroquinone [cytosol] + ubiquinone [mitochondria] → alpha-tocopheryl quinone [cytosol] + ubiquinol [mitochondria]
   Evidence: PMID 9223282, 9223282 Closed in the default model.

35. MAR06477, EC 1.14.13.30
   alpha-tocopherol + H+ + NADPH + O2 → 13-hydroxy-alpha-tocopherol + H2O + NADP+  (endoplasmic reticulum)
   Genes: CYP4F11 or CYP4F22 or CYP4F2 or CYP4F8 or CYP4F3
   Evidence: PMID 11997390 Closed in the default model.

36. MAR06479, EC 1.14.13.30
   13-hydroxy-alpha-tocopherol + H+ + 2 NADPH + 2 O2 → 13-carboxy-alpha-tocopherol + 3 H2O + 2 NADP+  (endoplasmic reticulum)
   Genes: CYP4F11 or CYP4F22 or CYP4F2 or CYP4F8 or CYP4F3
   Evidence: PMID 11997390 Closed in the default model.

37. MAR06482
   13-carboxy-alpha-tocopherol + ATP + CoA + 2 H2O + NAD+ + O2 → 11-carboxy-alpha-chromanol + AMP + 2 H+ + H2O2 + NADH + PPi + propanoyl-CoA  (mitochondria)

38. MAR06484, EC 1.1.1.35, 1.3.3.6, 2.3.1.154, 2.3.1.16, 3.1.2.2, 4.2.1.17, 5.1.99.4, 6.2.1.-
   11-carboxy-alpha-chromanol + ATP + CoA + 2 H2O + NAD+ + O2 → 9-carboxy-alpha-chromanol + acetyl-CoA + AMP + 2 H+ + H2O2 + NADH + PPi  (mitochondria)
   Genes: ACAA1 or HSD17B10 or HADHA or ACOX3 or ACOT7 or ACOT8 or ACOT2 or ECHS1 or SLC27A1 or HSD17B4 or BAAT or HADHB or HADH or SLC27A2 or SLC27A3 or AASDH or ACOX1 or ACSF2 or SLC27A4 or ACAA2 or ACSF3 or ACOT4 or ACOT1 or AMACR

39. MAR06486, EC 1.1.1.35, 1.3.3.6, 2.3.1.154, 2.3.1.16, 3.1.2.2, 4.2.1.17, 5.1.99.4, 6.2.1.-
   9-carboxy-alpha-chromanol + ATP + CoA + 2 H2O + NAD+ + O2 → 7-carboxy-alpha-chromanol + AMP + 2 H+ + H2O2 + NADH + PPi + propanoyl-CoA  (mitochondria)
   Genes: ACAA1 or HSD17B10 or HADHA or ACOX3 or ACOT7 or ACOT8 or ACOT2 or ECHS1 or SLC27A1 or HSD17B4 or BAAT or HADHB or HADH or SLC27A2 or SLC27A3 or AASDH or ACOX1 or ACSF2 or SLC27A4 or ACAA2 or ACSF3 or ACOT4 or ACOT1 or AMACR

40. MAR06488
   7-carboxy-alpha-chromanol + ATP + CoA + 2 H2O + NAD+ + O2 → 5-carboxy-alpha-chromanol + acetyl-CoA + AMP + 2 H+ + H2O2 + NADH + PPi  (mitochondria)

41. RE2327C, EC 1.14.99.10
   alpha-tocopheryl hydroquinone + ubiquinone → alpha-tocopheryl quinone + ubiquinol  (cytosol)
   Evidence: PMID 9223282 Closed in the default model.

42. MAR06490, EC 2.4.1.17
   gamma-carboxyethyl-hydroxychroman + UDP-glucuronate → gamma-CEHC-glucuronide + UDP  (cytosol)
   Genes: UGT2B10 or UGT2A3 or UGT2B28 or UGT3A1 or UGT2B4 or UGT1A6 or UGT3A2 or UGT2B7 or UGT2A1 or UGT2B15 or UGT2B17 or UGT2B11 or UGT1A5 or UGT1A9 or UGT1A1 or UGT1A8 or UGT1A10 or UGT1A3 or UGT1A7 or UGT1A4
   Evidence: PMID 10191290 Closed in the default model.

43. MAR06492, EC 3.2.1.31
   gamma-CEHC-glucuronide + H2O ⇌ gamma-carboxyethyl-hydroxychroman + glucuronate + H+  (cytosol)
   Genes: KL or GUSB
   Evidence: PMID 10191290, 10191290

44. MAR06495, EC 2.4.1.17
   3-carboxy-alpha-chromanol + UDP-glucuronate → alpha-CEHC-glucuronide + UDP  (cytosol)
   Genes: UGT2B10 or UGT2A3 or UGT2B28 or UGT3A1 or UGT2B4 or UGT1A6 or UGT3A2 or UGT2B7 or UGT2A1 or UGT2B15 or UGT2B17 or UGT2B11 or UGT1A5 or UGT1A9 or UGT1A1 or UGT1A8 or UGT1A10 or UGT1A3 or UGT1A7 or UGT1A4
   Evidence: PMID 10191290 Closed in the default model.

45. MAR06496, EC 3.2.1.31
   alpha-CEHC-glucuronide + H2O → 3-carboxy-alpha-chromanol + glucuronate + H+  (cytosol)
   Genes: KL or GUSB
   Evidence: PMID 10191290, 11818531, 11087858, 10690708 Closed in the default model.

Genes: CYP4F11, CYP4F22, CYP4F2, CYP4F8, CYP4F3, ACAA1, HSD17B10, HADHA, ACOX3, ACOT7, ACOT8, ACOT2, ECHS1, SLC27A1, HSD17B4, BAAT, HADHB, HADH, SLC27A2, SLC27A3, AASDH, ACOX1, ACSF2, SLC27A4, ACAA2, ACSF3, ACOT4, ACOT1, AMACR, DECR1, ECI1, ECI2, DECR2, UGT2B10, UGT2A3, UGT2B28, UGT3A1, UGT2B4, UGT1A6, UGT3A2, UGT2B7, UGT2A1, UGT2B15, UGT2B17, UGT2B11, UGT1A5, UGT1A9, UGT1A1, UGT1A8, UGT1A10, UGT1A3, UGT1A7, UGT1A4, KL, GUSB

Subsystem: Vitamin E metabolism